KBase model GCF_000973085.1: Fatty acid elongation
Organism: Sneathia vaginalis
6 reactions and 1 gene.
The model file names no subsystems; reactions are grouped by the subsystem or pathway that their identifiers have in BiGG, VMH, KEGG or MetaCyc, so a group may be only a fragment of its pathway.

1. Hexanoyl-CoA:acetyl-CoA C-acyltransferase, EC 2.3.1.16
   Acetyl-CoA + Hexanoyl-CoA <-> CoA + 3-Oxooctanoyl-CoA  (cytosol)
   Genes: VC03_RS01120

2. Octanoyl-CoA:acetyl-CoA C-acyltransferase, EC 2.3.1.16
   Acetyl-CoA + Octanoyl-CoA <-> CoA + 3-Oxodecanoyl-CoA  (cytosol)
   Genes: VC03_RS01120

3. myristoyl-CoA:acetylCoA C-myristoyltransferase, EC 2.3.1.155, 2.3.1.16
   Acetyl-CoA + Myristoyl-CoA <-> CoA + 3-Oxopalmitoyl-CoA  (cytosol)
   Genes: VC03_RS01120

4. Decanoyl-CoA:acetyl-CoA C-acyltransferase, EC 2.3.1.16
   Acetyl-CoA + Decanoyl-CoA <-> CoA + 3-Oxododecanoyl-CoA  (cytosol)
   Genes: VC03_RS01120

5. butanoyl-CoA:acetyl-CoA C-butanoyltransferase, EC 2.3.1.16, 2.3.1.9
   Acetyl-CoA + Butyryl-CoA <-> CoA + 3-Oxohexanoyl-CoA  (cytosol)
   Genes: VC03_RS01120 or VC03_RS01120

6. Lauroyl-CoA:acetyl-CoA C-acyltransferase, EC 2.3.1.16
   Acetyl-CoA + Lauroyl-CoA <-> CoA + 3-Oxotetradecanoyl-CoA  (cytosol)
   Genes: VC03_RS01120